One subsystem of Path2Models BMID000000142438, a genome-scale metabolic model of Streptococcus intermedius (strain JTH08): 1 reaction and 1 gene.
The model assigns no subsystems; reactions are grouped by the KEGG pathway of their KEGG reaction, so a group may be only a fragment of its pathway. Arrows are two-way because the pipeline did not curate directions.

reaction | equation | compartment | EC | gene rule | PMID
L-Histidinol-phosphate phosphohydrolase | L-histidinol(1+) + phosphate <=> L-histidinol phosphate(1-) + H2O | intracellular | 3.1.3.15 | SCIM_0226 | -

Subsystem: Histidine metabolism